One subsystem of TgondiiRH (maureencarey/paradigm), a genome-scale metabolic model of an organism or community that the file does not name: 6 reactions.
The model file names no subsystems; reactions are grouped by the subsystem or pathway that their identifiers have in BiGG, VMH, KEGG or MetaCyc, so a group may be only a fragment of its pathway.

reaction | equation | compartment | EC | gene rule | PMID
Phosphate carrier, mitochondrial | Phosphate [cytoplasm] -> Phosphate [mitochondrion] | several | - | - | -
Dicarboxylate/tricarboxylate carrier (akg:icit), mitochondrial | 2-Oxoglutarate [cytoplasm] + Isocitrate [mitochondrion] -> 2-Oxoglutarate [mitochondrion] + Isocitrate [cytoplasm] | several | - | - | -
ADP/ATP transporter, mitochondrial | ADP [mitochondrion] + ATP [cytoplasm] + 3 H+ [mitochondrion] -> ADP [cytoplasm] + ATP [mitochondrion] + 3 H+ [cytoplasm] | several | - | - | -
Acetyl-CoA:CoA antiporter, mitochondrial | Acetyl-CoA [cytoplasm] + CoA [mitochondrion] -> Acetyl-CoA [mitochondrion] + CoA [cytoplasm] | several | - | - | -
Dicarboxylate/tricarboxylate carrier (oaa:icit), mitochondrial | Isocitrate [mitochondrion] + Oxaloacetate [cytoplasm] -> Isocitrate [cytoplasm] + Oxaloacetate [mitochondrion] | several | - | - | -
FADH2 transport, mitochondria | FADH2 [cytoplasm] -> FADH2 [mitochondrion] | several | - | - | -

Subsystem: Transport, mitochondria